One subsystem of Lactobacillus perolens DSM 12744 (Tjmoutinho/Lactobacillus), a genome-scale metabolic model of Schleiferilactobacillus perolens DSM 12744: 5 reactions and 3 genes.
The model file names no subsystems; reactions are grouped by the subsystem or pathway that their identifiers have in BiGG, VMH, KEGG or MetaCyc, so a group may be only a fragment of its pathway.

1. (2S,3S)-3-hydroxy-2-methylbutanoyl-CoA:NAD+ oxidoreductase, EC 1.1.1.178, 1.1.1.35
   NAD + 2-methyl-3-hydroxy-butyryl-CoA ⇌ NADH + H+ + 2-Methylacetoacetyl-CoA  (cytosol)
   Genes: 1423792_._3_._peg_._874 or 1423792_._3_._peg_._874

2. acetyl-CoA:propanoyl-CoA 2-C-acetyltransferase, EC 2.3.1.16, 2.3.1.9
   Acetyl-CoA + Propionyl-CoA ⇌ CoA + 2-Methylacetoacetyl-CoA  (cytosol)
   Genes: 1423792_._3_._peg_._2226

3. L-Isoleucine:2-oxoglutarate aminotransferase, EC 2.6.1.42
   2-Oxoglutarate + L-Isoleucine ⇌ L-Glutamate + 3MOP  (cytosol)
   Genes: 1423792_._3_._peg_._3043

4. L-Valine:2-oxoglutarate aminotransferase, EC 2.6.1.42, 2.6.1.6
   2-Oxoglutarate + L-Valine ⇌ L-Glutamate + 3-Methyl-2-oxobutanoate  (cytosol)
   Genes: 1423792_._3_._peg_._3043

5. L-Leucine:2-oxoglutarate aminotransferase, EC 2.6.1.42, 2.6.1.6, 2.6.1.67
   2-Oxoglutarate + L-Leucine ⇌ L-Glutamate + 4MOP  (cytosol)
   Genes: 1423792_._3_._peg_._3043

Genes: 1423792_._3_._peg_._874, 1423792_._3_._peg_._3043, 1423792_._3_._peg_._2226

Subsystem: Valine, leucine and isoleucine degradation